One subsystem of SRR22360839_bin.3 (ParkinsonLab/Chicken_microbiome), a genome-scale metabolic model of an organism or community that the file does not name: 3 reactions and 2 genes.

- H+ + Pyruvate + Glyceraldehyde3-phosphate => CO2 + 1-deoxy-D-xylulose5-phosphate in the cytosol. 1-Deoxy-D-xylulose-5-phosphate pyruvate-lyase (carboxylating) (EC 2.2.1.7, 4.1.3.37), encoded by k141_96855_1812_4.
- L-Cysteine + a [ThiI sulfur-carrier protein]-L-cysteine => L-Alanine + a ThiI persulfide in the cytosol. RXN-9787 (EC 2.8.1.7), encoded by k141_41492_548_1519.
- a ThiI persulfide + Adenylated-ThiS-Proteins + 2 Reducedferredoxin => AMP + a [ThiI sulfur-carrier protein]-L-cysteine + C-terminal Gly-NH-CH(2)-C(O)SH residue + 2 Oxidizedferredoxin in the cytosol. RXN-9788 (EC 2.8.1.7), encoded by k141_41492_548_1519.

Genes: k141_96855_1812_4, k141_41492_548_1519

Subsystem: thiazole component of thiamine diphosphate biosynthesis I